Alanine and Aspartate Metabolism in Nostoc azollae 0708
Subsystem of EMBL GEMs Nostoc azollae 0708, a genome-scale metabolic model of Nostoc azollae 0708. It holds 5 reactions and 7 genes.
The model file names no subsystems; reactions are grouped by the subsystem or pathway that their identifiers have in BiGG, VMH, KEGG or MetaCyc, so a group may be only a fragment of its pathway.

- L-Alanine ⇌ D-Alanine in the cytosol. Alanine racemase (EC 5.1.1.1), encoded by WP_013189985.1.
- 4-Phospho-L-aspartate + H+ + NADPH → L-Aspartate 4-semialdehyde + NADP+ + Phosphate in the cytosol. Aspartate semialdehyde dehydrogenase  irreversible (EC 1.2.1.11), encoded by WP_013191758.1.
- L-Asparagine + H2O → L-Aspartate + Ammonium in the cytosol. L-asparaginase (EC 3.5.1.38), encoded by WP_013191322.1.
- L-Aspartate → Fumarate + Ammonium in the cytosol. L-aspartase (EC 4.3.1.1), encoded by WP_013191585.1.
- 2-Oxoglutarate + L-Aspartate ⇌ L-Glutamate + Oxaloacetate in the cytosol. Aspartate transaminase (EC 2.6.1.1), encoded by WP_013190675.1 or WP_013192032.1 or WP_013193236.1.